Carbohydrate metabolism: Inositol phosphate metabolism in an organism or community that the file does not name
Subsystem of iRJ1321_auto (svooss/iSO1949_N_oceanica-GEM), a genome-scale metabolic model of an organism or community that the file does not name. It holds 30 reactions and 14 genes.

reaction | equation | compartment | EC | gene rule | PMID
inositol-polyphosphate multikinase | Adenosine 5-triphosphate + D-myo-Inositol 4,5-bisphosphate <=> H+ + Adenosine 5-diphosphate + D-myo-Inositol 1,4,5-trisphosphate | cytoplasm | 2.7.1.151 | Naga_100064g19 | -
inositol-polyphosphate 5-phosphatase | H2O + D-myo-Inositol 1,4,5-trisphosphate => Orthophosphate + D-myo-Inositol 1,4-bisphosphate | cytoplasm | 3.1.3.56 | Naga_100058g10 or Naga_100006g49 | -
inositol-1,4-bisphosphate 1-phosphatase | H2O + D-myo-Inositol 1,4-bisphosphate => Orthophosphate + D-myo-Inositol 4-phosphate | cytoplasm | 3.1.3.57 | Naga_100002g8 | -
inositol-phosphate phosphatase | H2O + D-myo-Inositol 4-phosphate => Orthophosphate + myo-Inositol | cytoplasm | 3.1.3.25 | Naga_100009g49 or Naga_101240g1 or Naga_100062g32 or Naga_101411g2 or Naga_100041g12 | -
cdp-diacylglycerol---inositol 3-phosphatidyltransferase | myo-Inositol + CDP-diacylglycerol (n-c16:0) => H+ + Cytidine-5-monophosphate + phosphatidylinositol (C16:0) | cytoplasm | 2.7.8.11 | Naga_100199g9 | -
cdp-diacylglycerol---inositol 3-phosphatidyltransferase | myo-Inositol + CDP-diacylglycerol (n-c16:1) => H+ + Cytidine-5-monophosphate + phosphatidylinositol (C16:1) | cytoplasm | 2.7.8.11 | Naga_100199g9 | -
cdp-diacylglycerol---inositol 3-phosphatidyltransferase | myo-Inositol + CDP-diacylglycerol (n-c14:0) => H+ + Cytidine-5-monophosphate + phosphatidylinositol (C14:0) | cytoplasm | 2.7.8.11 | Naga_100199g9 | -
cdp-diacylglycerol---inositol 3-phosphatidyltransferase | myo-Inositol + CDP-diacylglycerol (n-c18:0) => H+ + Cytidine-5-monophosphate + phosphatidylinositol (C18:0) | cytoplasm | 2.7.8.11 | Naga_100199g9 | -
cdp-diacylglycerol---inositol 3-phosphatidyltransferase | myo-Inositol + CDP-diacylglycerol (n-c18:1) => H+ + Cytidine-5-monophosphate + phosphatidylinositol (C18:1) | cytoplasm | 2.7.8.11 | Naga_100199g9 | -
cdp-diacylglycerol---inositol 3-phosphatidyltransferase | myo-Inositol + CDP-diacylglycerol (n-c18:2) => H+ + Cytidine-5-monophosphate + phosphatidylinositol (C18:2) | cytoplasm | 2.7.8.11 | Naga_100199g9 | -
cdp-diacylglycerol---inositol 3-phosphatidyltransferase | myo-Inositol + CDP-diacylglycerol (n-c20:4) => H+ + Cytidine-5-monophosphate + phosphatidylinositol (C20:4) | cytoplasm | 2.7.8.11 | Naga_100199g9 | -
cdp-diacylglycerol---inositol 3-phosphatidyltransferase | myo-Inositol + CDP-diacylglycerol (n-c20:5) => H+ + Cytidine-5-monophosphate + phosphatidylinositol (C20:5) | cytoplasm | 2.7.8.11 | Naga_100199g9 | -
inositol-trisphosphate 3-kinase | Adenosine 5-triphosphate + D-myo-Inositol 1,4,5-trisphosphate => H+ + Adenosine 5-diphosphate + 1D-myo-Inositol 1,3,4,5-tetrakisphosphate | cytoplasm | 2.7.1.127 | Naga_100246g12 or Naga_100029g6 | -
multiple inositol-polyphosphate phosphatase | H2O + 1D-myo-Inositol 1,3,4,5-tetrakisphosphate => Orthophosphate + D-myo-Inositol 1,4,5-trisphosphate | cytoplasm | 3.1.3.62 | - | -
inositol-polyphosphate multikinase | Adenosine 5-triphosphate + D-myo-Inositol 1,4,5-trisphosphate => H+ + Adenosine 5-diphosphate + 1D-myo-Inositol 1,4,5,6-tetrakisphosphate | cytoplasm | 2.7.1.151 | Naga_100064g19 | -
inositol-polyphosphate multikinase | Adenosine 5-triphosphate + 1D-myo-Inositol 1,4,5,6-tetrakisphosphate => H+ + Adenosine 5-diphosphate + D-myo-Inositol 1,3,4,5,6-pentakisphosphate | cytoplasm | 2.7.1.151 | Naga_100064g19 | -
inositol-polyphosphate kinase/phosphatase | H2O + D-myo-Inositol 1,3,4,5,6-pentakisphosphate => Orthophosphate + 1D-myo-Inositol 3,4,5,6-tetrakisphosphate | cytoplasm | - | - | -
inositol-tetrakisphosphate 1-kinase | Adenosine 5-triphosphate + 1D-myo-Inositol 3,4,5,6-tetrakisphosphate => H+ + Adenosine 5-diphosphate + D-myo-Inositol 1,3,4,5,6-pentakisphosphate | cytoplasm | 2.7.1.134 | Naga_100006g110 | -
inositol-pentakisphosphate 2-kinase | Adenosine 5-triphosphate + D-myo-Inositol 1,3,4,5,6-pentakisphosphate => H+ + Adenosine 5-diphosphate + Phytate | cytoplasm | 2.7.1.158 | Naga_100218g7 | -
inositol-polyphosphate multikinase | 2 Adenosine 5-triphosphate + D-myo-Inositol 1,4,5-trisphosphate => 2 H+ + 2 Adenosine 5-diphosphate + D-myo-Inositol 1,3,4,5,6-pentakisphosphate | cytoplasm | 2.7.1.151 | Naga_100064g19 | -
inositol-polyphosphate 5-phosphatase | H2O + 1D-myo-Inositol 1,3,4,5-tetrakisphosphate => Orthophosphate + D-myo-Inositol 1,3,4-trisphosphate | cytoplasm | 3.1.3.56 | Naga_100058g10 or Naga_100006g49 | -
inositol-1,3,4-trisphosphate 5/6-kinase | Adenosine 5-triphosphate + D-myo-Inositol 1,3,4-trisphosphate => H+ + Adenosine 5-diphosphate + D-myo-inositol (1,3,4,6)-tetrakisphosphate | cytoplasm | 2.7.1.159 | Naga_100006g110 | -
inositol-tetrakisphosphate 5-kinase | Adenosine 5-triphosphate + D-myo-inositol (1,3,4,6)-tetrakisphosphate => H+ + Adenosine 5-diphosphate + D-myo-Inositol 1,3,4,5,6-pentakisphosphate | cytoplasm | 2.7.1.140 | Naga_100064g19 | -
inositol-1,4-bisphosphate 1-phosphatase | H2O + D-myo-Inositol 1,3,4-trisphosphate => Orthophosphate + 1D-myo-Inositol 3,4-bisphosphate | cytoplasm | 3.1.3.57 | Naga_100002g8 | -
inositol-1,3,4-trisphosphate 5/6-kinase | Adenosine 5-triphosphate + D-myo-Inositol 1,3,4-trisphosphate => H+ + Adenosine 5-diphosphate + 1D-myo-Inositol 1,3,4,5-tetrakisphosphate | cytoplasm | 2.7.1.159 | Naga_100006g110 | -
inositol-phosphate phosphatase | H2O + D-myo-Inositol 4-phosphate => Orthophosphate + myo-Inositol | chloroplast | 3.1.3.25 | Naga_100009g49 or Naga_101240g1 or Naga_100062g32 or Naga_101411g2 or Naga_100041g12 | -
inositol-phosphate phosphatase | H2O + D-myo-Inositol 4-phosphate => Orthophosphate + myo-Inositol | mitochondrion | 3.1.3.25 | Naga_100009g49 or Naga_101240g1 or Naga_100062g32 or Naga_101411g2 or Naga_100041g12 | -
inositol-phosphate phosphatase | H2O + D-myo-Inositol 3-phosphate => Orthophosphate + myo-Inositol | cytoplasm | 3.1.3.25 | Naga_100009g49 or Naga_101240g1 or Naga_100062g32 or Naga_101411g2 or Naga_100041g12 | -
inositol-phosphate phosphatase | H2O + D-myo-Inositol 3-phosphate => Orthophosphate + myo-Inositol | chloroplast | 3.1.3.25 | Naga_100009g49 or Naga_101240g1 or Naga_100062g32 or Naga_101411g2 or Naga_100041g12 | -
inositol-phosphate phosphatase | H2O + D-myo-Inositol 3-phosphate => Orthophosphate + myo-Inositol | mitochondrion | 3.1.3.25 | Naga_100009g49 or Naga_101240g1 or Naga_100062g32 or Naga_101411g2 or Naga_100041g12 | -

Genes: Naga_100064g19, Naga_100006g110, Naga_100002g8, Naga_100058g10, Naga_100006g49, Naga_100246g12, Naga_100029g6, Naga_100218g7, Naga_100199g9, Naga_100009g49, Naga_101240g1, Naga_100062g32, Naga_101411g2, Naga_100041g12